A KEGG organism pathway
Organism: Methanothermobacter sp. THM-2 (Prokaryotes > Archaea > Methanobacteriota > Methanothermobacter)
Projected from a reference pathway through KEGG orthologs, so not all of it need apply to this organism.
Only part of this genome's gene assignments is listed here.

Reaction sequence 1 (genes listed for only part of it)
(1) Lycopene => Dihydroisopentenyldehydrorhodopin. Reaction R12285.
(2) Dihydroisopentenyldehydrorhodopin => Isopentenyldehydrorhodopin. Dihydroisopentenyldehydrorhodopin + Acceptor <=> Isopentenyldehydrorhodopin + Reduced acceptor (R12708, EC 1.3.99.37). Catalysed by 1-hydroxy-2-isopentenylcarotenoid 3,4-desaturase: crtI (FZP68_06595).
(3) Isopentenyldehydrorhodopin => Dihydrobisanhydrobacterioruberin. Reaction R12286.
(4) Dihydrobisanhydrobacterioruberin => Bisanhydrobacterioruberin. Dihydrobisanhydrobacterioruberin + Acceptor <=> Bisanhydrobacterioruberin + Reduced acceptor (R12709, EC 1.3.99.37). Catalysed by 1-hydroxy-2-isopentenylcarotenoid 3,4-desaturase: crtI.
(5) Bisanhydrobacterioruberin => Monoanhydrobacterioruberin. Monoanhydrobacterioruberin <=> Bisanhydrobacterioruberin + H2O (R12712, EC 4.2.1.161). Catalysed by bisanhydrobacterioruberin hydratase: FZP68_06610.
(6) Monoanhydrobacterioruberin => Bacterioruberin. Bacterioruberin <=> Monoanhydrobacterioruberin + H2O (R12711, EC 4.2.1.161). Catalysed by bisanhydrobacterioruberin hydratase: FZP68_06610.

Further reactions
  Geranylgeranyl diphosphate => Prephytoene diphosphate. 2 Geranylgeranyl diphosphate <=> Diphosphate + Prephytoene diphosphate (R02065, EC 2.5.1.32). Catalysed by 15-cis-phytoene synthase: FZP68_06600.
  Prephytoene diphosphate => 15-cis-Phytoene. Prephytoene diphosphate <=> Diphosphate + 15-cis-Phytoene (R04218, EC 2.5.1.32). Catalysed by 15-cis-phytoene synthase: FZP68_06600.
  Prephytoene diphosphate => 15-cis-Phytoene. Prephytoene diphosphate <=> all-trans-Phytoene + Diphosphate (R07270, EC 2.5.1.32). Catalysed by 15-cis-phytoene synthase: FZP68_06600.

The pathway described above: Carotenoid biosynthesis - Methanothermobacter sp. THM-2
KEGG pathway metj00906
Class: Metabolism > Metabolism of terpenoids and polyketides
